One subsystem of Lactobacillus odoratitofui DSM 19909 = JCM 15043 (Tjmoutinho/Lactobacillus), a genome-scale metabolic model of Secundilactobacillus odoratitofui DSM 19909 = JCM 15043: 4 reactions and 3 genes.
The model file names no subsystems; reactions are grouped by the subsystem or pathway that their identifiers have in BiGG, VMH, KEGG or MetaCyc, so a group may be only a fragment of its pathway.

1. (R,R)-Butane-2,3-diol:NAD+ oxidoreductase, EC 1.1.1.4
   NAD + BDOH ⇌ NADH + H+ + ACTN  (cytosol)
   Genes: 1423776_._4_._peg_._2231

2. (R)-Acetoin racemase, EC 5.1.2.4
   ACTN ⇌ (S)-Acetoin  (cytosol)
   Genes: 1423776_._4_._peg_._990

3. Acetoin:NAD+ oxidoreductase, EC 1.1.1.-, 1.1.1.304, 1.1.1.5
   NAD + ACTN ⇌ NADH + H+ + DTYL  (cytosol)
   Genes: 1423776_._4_._peg_._2231

4. Acetoacetate:CoA ligase (AMP-forming), EC 6.2.1.16
   ATP + CoA + Acetoacetate → PPi + AMP + H+ + Acetoacetyl-CoA  (cytosol)
   Genes: 1423776_._4_._peg_._2036

Genes: 1423776_._4_._peg_._2231, 1423776_._4_._peg_._990, 1423776_._4_._peg_._2036

Subsystem: Butanoate metabolism